Path2Models BMID000000140768: Isoquinoline alkaloid biosynthesis
Organism: Streptomyces griseus subsp. griseus (strain JCM 4626 / NBRC 13350)
4 reactions and 5 genes.
The model assigns no subsystems; reactions are grouped by the KEGG pathway of their KEGG reaction, so a group may be only a fragment of its pathway. Arrows are two-way because the pipeline did not curate directions.

1. L-tyrosine:2-oxoglutarate aminotransferase, EC 2.6.1.1, 2.6.1.5, 2.6.1.57, 2.6.1.9
   2-oxoglutarate + L-tyrosine zwitterion <=> 3-(4-hydroxyphenyl)pyruvate + L-glutamate  (intracellular)
   Genes: SGR_3484 or SGR_3647 or SGR_5451

2. L-Tyrosine:oxygen oxidoreductase (deaminating), EC 1.4.3.2
   H(+) + H2O + dioxygen + L-tyrosine zwitterion <=> H(+) + NH4(+) + 3-(4-hydroxyphenyl)pyruvate + hydrogen peroxide  (intracellular)
   Genes: SGR_3484 or SGR_3647 or SGR_5451

3. Monophenol,L-dopa:oxygen oxidoreductase, EC 1.14.13.-, 1.14.18.1
   H2O + dopamine + NAD(+) <=> H(+) + NADH(2-) + dioxygen + tyramine  (intracellular)
   Genes: SGR_2447 or SGR_527

4. 1,2-Benzenediol:oxygen oxidoreductase, EC 1.10.3.1, 1.14.18.1
   dioxygen + 2 L-tyrosine zwitterion <=> 2 L-dopa zwitterion  (intracellular)
   Genes: SGR_2447 or SGR_527